EMBL GEMs Bifidobacterium adolescentis ATCC 15703: 4 hydroxyphenylacetate catabolism
Organism: Bifidobacterium adolescentis ATCC 15703
6 reactions and 1 gene.
The model file names no subsystems; reactions are grouped by the subsystem or pathway that their identifiers have in BiGG, VMH, KEGG or MetaCyc, so a group may be only a fragment of its pathway.

- 5-Carboxymethyl-2-hydroxymuconate -> 5-Carboxy-2-oxohept-3-enedioate in the cytosol. 5 carboxymethyl 2 hydroxymuconate delta isomerase (EC 5.3.3.10), no gene assigned.
- H+ + 5-Carboxy-2-oxohept-3-enedioate -> CO2 + 2-Hydroxyhepta-2-4-dienedioate in the cytosol. 5 carboxy 2 oxohept 3 enedioate decarboxylation, encoded by BAD_RS07720 [WP_003810077_1].
- H2O + 2-Hydroxyhepta-2-4-dienedioate -> 4-Hydroxy-2-ketopimelate in the cytosol. 2hh24dd hydratase, no gene assigned.
- 4-Hydroxy-2-ketopimelate -> Pyruvate + Succinic semialdehyde in the cytosol. 4h2kpi Lyase (EC 4.1.2.52), no gene assigned.
- H+ + NADH + O2 + 4-Hydroxyphenylacetate -> H2O + NAD+ + 3-4-Dihydroxyphenylacetate in the cytosol. 4 hydroxyphenylacetate 3 monooxygenase nadh (EC 1.14.14.9), no gene assigned.
- O2 + 3-4-Dihydroxyphenylacetate -> H+ + 2-Hydroxy-5-carboxymethylmuconate-Semialdehyde in the cytosol. 3 4 dihydroxyphenylacetate 2 3 dioxygenase (EC 1.13.11.15), no gene assigned.